Streptomycin biosynthesis in an organism or community that the file does not name
Subsystem of bin19.fa_assembly.RAST.mdl (vicru93/Community-scale-metabolic-modelling-in-AD), a genome-scale metabolic model of an organism or community that the file does not name. It holds 3 reactions and 8 genes.
The model file names no subsystems; reactions are grouped by the subsystem or pathway that their identifiers have in BiGG, VMH, KEGG or MetaCyc, so a group may be only a fragment of its pathway.

- Glucose-1-phosphate + TTP → PPi + dTDPglucose in the cytosol. dTTP:alpha-D-glucose-1-phosphate thymidylyltransferase (EC 2.7.7.24), encoded by bin19.fa_assembly.RAST.CDS.731_mRNA and bin19.fa_assembly.RAST.CDS.1041_mRNA and bin19.fa_assembly.RAST.CDS.731 and bin19.fa_assembly.RAST.CDS.1041.
- dTDPglucose → H2O + dTDP-4-oxo-6-deoxy-D-glucose in the cytosol. dTDPglucose 4,6-hydro-lyase (EC 4.2.1.46), encoded by bin19.fa_assembly.RAST.CDS.1042_mRNA and bin19.fa_assembly.RAST.CDS.1042.
- H2O + Inositol 3-phosphate → Phosphate + L-Inositol in the cytosol. 1D-myo-Inositol 3-phosphate phosphohydrolase (EC 3.1.3.25), encoded by bin19.fa_assembly.RAST.CDS.1377 and bin19.fa_assembly.RAST.CDS.1377_mRNA.

Genes: bin19.fa_assembly.RAST.CDS.1042_mRNA, bin19.fa_assembly.RAST.CDS.1042, bin19.fa_assembly.RAST.CDS.731_mRNA, bin19.fa_assembly.RAST.CDS.1041_mRNA, bin19.fa_assembly.RAST.CDS.731, bin19.fa_assembly.RAST.CDS.1041, bin19.fa_assembly.RAST.CDS.1377, bin19.fa_assembly.RAST.CDS.1377_mRNA